One subsystem of Limosilactobacillus_frumenti_MAG_01_testmultiplegenomes (TheMEMOLab/SalmonMicrobialGenomeAtlas_SMGA), a genome-scale metabolic model of Limosilactobacillus frumenti: 10 reactions and 7 genes.

1. ATP:2-deoxy-5-hydroxymethylcytidine-5-diphosphate phosphotransferase
   2-Deoxy-5-hydroxymethylcytidine-5-diphosphate + ATP <-> 2-Deoxy-5-hydroxymethylcytidine-5-triphosphate + ADP  (cytosol)
   Genes: Limosilactobacillus_frumenti_MAG_01__testmultiplegenomes.RAST.CDS.1340

2. Cytosine Deaminase, EC 3.5.4.1
   cytosine + H2O + H+ -> Ammonium + uracil  (cytosol)
   Genes: Limosilactobacillus_frumenti_MAG_01__testmultiplegenomes.RAST.CDS.784

3. DCMP Deaminase, EC 3.5.4.12
   dCMP + H2O + H+ <-> dUMP + Ammonium  (cytosol)
   Genes: Limosilactobacillus_frumenti_MAG_01__testmultiplegenomes.RAST.CDS.449

4. 5-Nucleotidase (dUMP), EC 3.1.3.5, 3.1.3.89
   dUMP + H2O -> Deoxyuridine + phosphate  (cytosol)
   Genes: Limosilactobacillus_frumenti_MAG_01__testmultiplegenomes.RAST.CDS.769 or Limosilactobacillus_frumenti_MAG_01__testmultiplegenomes.RAST.CDS.955 or Limosilactobacillus_frumenti_MAG_01__testmultiplegenomes.RAST.CDS.953

5. DUTP Diphosphatase, EC 3.6.1.-, 3.6.1.23, 3.6.1.9
   dUTP + H2O -> dUMP + H+ + Diphosphate  (cytosol)
   Genes: Limosilactobacillus_frumenti_MAG_01__testmultiplegenomes.RAST.CDS.256

6. 5-Methylcytosine aminohydrolase
   5-Methylcytosine + H2O + H+ -> Ammonium + Thymine  (cytosol)
   Genes: Limosilactobacillus_frumenti_MAG_01__testmultiplegenomes.RAST.CDS.784

7. 5-Nucleotidase (UMP), EC 3.1.3.5
   H2O + UMP -> phosphate + Uridine  (cytosol)
   Genes: Limosilactobacillus_frumenti_MAG_01__testmultiplegenomes.RAST.CDS.953 or Limosilactobacillus_frumenti_MAG_01__testmultiplegenomes.RAST.CDS.955 or Limosilactobacillus_frumenti_MAG_01__testmultiplegenomes.RAST.CDS.769

8. 5-Nucleotidase (dCMP), EC 3.1.3.5, 3.1.3.89
   dCMP + H2O -> Deoxycytidine + phosphate  (cytosol)
   Genes: Limosilactobacillus_frumenti_MAG_01__testmultiplegenomes.RAST.CDS.955 or Limosilactobacillus_frumenti_MAG_01__testmultiplegenomes.RAST.CDS.769 or Limosilactobacillus_frumenti_MAG_01__testmultiplegenomes.RAST.CDS.953

9. 5-Nucleotidase (CMP), EC 3.1.3.5, 3.1.3.91
   CMP + H2O -> Cytidine + phosphate  (cytosol)
   Genes: Limosilactobacillus_frumenti_MAG_01__testmultiplegenomes.RAST.CDS.953 or Limosilactobacillus_frumenti_MAG_01__testmultiplegenomes.RAST.CDS.769 or Limosilactobacillus_frumenti_MAG_01__testmultiplegenomes.RAST.CDS.955

10. 5-Nucleotidase (dTMP), EC 3.1.3.35, 3.1.3.5, 3.1.3.89
   dTMP + H2O -> phosphate + Thymidine  (cytosol)
   Genes: Limosilactobacillus_frumenti_MAG_01__testmultiplegenomes.RAST.CDS.769 or Limosilactobacillus_frumenti_MAG_01__testmultiplegenomes.RAST.CDS.955 or Limosilactobacillus_frumenti_MAG_01__testmultiplegenomes.RAST.CDS.953

Subsystem: Pyrimidine catabolism